A KEGG organism pathway
Organism: Streptococcus salivarius 57.I (Prokaryotes > Bacteria > Bacilli > Streptococcus)
Derived from the reference map by orthology, which does not show that the pathway is active here.

Reactions:
* D-Glucose 1-phosphate => UDP-glucose. UTP + D-Glucose 1-phosphate <=> Diphosphate + UDP-glucose (R00289, EC 2.7.7.9). Catalysed by UTP--glucose-1-phosphate uridylyltransferase: galU (Ssal_00175).
* D-Ribulose 5-phosphate <=> D-Xylulose 5-phosphate (R01529, EC 5.1.3.1). Catalysed by ribulose-phosphate 3-epimerase: rpe (Ssal_00221).

The pathway described above: Pentose and glucuronate interconversions - Streptococcus salivarius 57.I
KEGG pathway stf00040
Class: Metabolism > Carbohydrate metabolism
